One subsystem of iMS837_LA_annotated (SBGlab/GEM-Synechococcus-elongatus-PCC-7942-iMS837), a genome-scale metabolic model of Synechococcus elongatus PCC 7942 = FACHB-805: 8 reactions and 8 genes.
The model file names no subsystems; reactions are grouped by the subsystem or pathway that their identifiers have in BiGG, VMH, KEGG or MetaCyc, so a group may be only a fragment of its pathway.

1. 4-amino-2-methyl-5-phosphomethylpyrimidine synthetase
   Aminoimidazole ribotide + S-Adenosyl-L-methionine <-> 4-Amino-2-methyl-5-phosphomethylpyrimidine + CO + 5'-Deoxyadenosine + Formate + 2 H+ + L-Methionine  (cytosol)
   Genes: Synpcc7942_1096

2. Glycine oxidase (ThiO)
   Glycine + Oxygen -> H2O2 + Iminoglycine  (cytosol)
   Genes: Synpcc7942_2406

3. Glycine oxidase
   H2O + Iminoglycine -> Glyoxylate + ammonium ion  (cytosol)
   Genes: Synpcc7942_2406

4. 1-deoxy-D-xylulose 5-phosphate:thiol sulfurtransferase (ThiG)
   1-Deoxy-D-xylulose 5-phosphate + Iminoglycine + Thiamine biosynthesis intermediate 5 -> 2-[(2R,5Z)-2-Carboxy-4-methylthiazol-5(2H)-ylidene]ethyl phosphate + 2 H2O + H+ + Thiamine biosynthesis intermediate 1  (cytosol)
   Genes: Synpcc7942_0576

5. Thiazole tautomerase (TenI)
   2-[(2R,5Z)-2-Carboxy-4-methylthiazol-5(2H)-ylidene]ethyl phosphate -> 4-Methyl-5-[2-(phosphonooxy)ethyl]-1,3-thiazole-2-carboxylate  (cytosol)
   Genes: Synpcc7942_1057

6. ThiS adenylyltransferase sulfur carrier protein
   ATP + H+ + Thiamine biosynthesis intermediate 1 -> Thiamine biosynthesis intermediate 4 + Diphosphate  (cytosol)
   Genes: Synpcc7942_0158 and Synpcc7942_1058

7. Thiamine biosynthesis step ThiI
   Thiamine biosynthesis intermediate 4 + Thiamine biosynthesis intermediate 3 + NADPH -> AMP + Thiamine biosynthesis intermediate 2 + NADP+ + Thiamine biosynthesis intermediate 5  (cytosol)
   Genes: Synpcc7942_0158 and Synpcc7942_1058

8. Cysteine desulfurase
   L-Cysteine + Thiamine biosynthesis intermediate 2 -> L-Alanine + H+ + Thiamine biosynthesis intermediate 3  (cytosol)
   Genes: Synpcc7942_0450 and Synpcc7942_1929

Subsystem: Cofactor biosynthesis: Thiamine (B1)